Selenocompound metabolism - Yersinia pestis Harbin 35 (biovar Medievalis)
KEGG pathway yph00450
Organism: Yersinia pestis Harbin 35 (biovar Medievalis) (Prokaryotes > Bacteria > Enterobacteria > Yersinia)
Projected from a reference pathway through KEGG orthologs, so not all of it need apply to this organism.
Class: Metabolism > Metabolism of other amino acids

[Reactions]
L-Selenocysteine => L-Alanine + Hydrogen selenide. L-Selenocysteine + Reduced acceptor <=> Hydrogen selenide + L-Alanine + Acceptor (R03599, EC 4.4.1.16). Catalysed by cysteine desulfurase / selenocysteine lyase: sufS (YPC_2034).
Hydrogen selenide => Selenophosphoric acid. ATP + Hydrogen selenide + H2O <=> AMP + Selenophosphoric acid + Orthophosphate (R03595, EC 2.7.9.3). Catalysed by selenide, water dikinase: selD (YPC_2148).
L-Seryl-tRNA(Sec) + Selenophosphoric acid => L-Selenocysteinyl-tRNA(Sec). L-Seryl-tRNA(Sec) + Selenophosphoric acid <=> L-Selenocysteinyl-tRNA(Sec) + Orthophosphate (R08219, EC 2.9.1.1). Catalysed by L-seryl-tRNA(Ser) seleniumtransferase: selA (YPC_4571).
Selenate => Adenylyl selenate. ATP + Selenate <=> Diphosphate + Adenylyl selenate (R04929, EC 2.7.7.4). Catalysed by sulfate adenylyltransferase subunit 1: cysN (YPC_3684); sulfate adenylyltransferase subunit 2: cysD (YPC_3685).
L-Selenocysteine => L-Selenocystathionine. O-Phosphorylhomoserine + L-Selenocysteine <=> L-Selenocystathionine + Orthophosphate (R04944, EC 2.5.1.48). Catalysed by cystathionine gamma-synthase: YPC_0280.
L-Selenocystathionine => Selenohomocysteine. L-Selenocystathionine + H2O <=> Selenohomocysteine + Ammonia + Pyruvate (R04941, EC 4.4.1.13). Catalysed by cysteine-S-conjugate beta-lyase: metC (YPC_3893), YPC_0728; cysteine-S-conjugate beta-lyase: YPC_1374.
Selenohomocysteine => L-Selenomethionine. Selenohomocysteine + 5-Methyltetrahydropteroyltri-L-glutamate <=> L-Selenomethionine + Tetrahydropteroyltri-L-glutamate (R09365, EC 2.1.1.13, 2.1.1.14). Catalysed by 5-methyltetrahydrofolate--homocysteine methyltransferase: metH (YPC_0027); 5-methyltetrahydropteroyltriglutamate--homocysteine methyltransferase: metE (YPC_0451).
L-Selenomethionine => Selenomethionyl-tRNA(Met). ATP + L-Selenomethionine + tRNA(Met) <=> AMP + Diphosphate + Selenomethionyl-tRNA(Met) (R04773, EC 6.1.1.10). Catalysed by methionyl-tRNA synthetase: metG (YPC_2630).
L-Selenocysteine => L-Selenocystathionine. O-Succinyl-L-homoserine + L-Selenocysteine <=> L-Selenocystathionine + Succinate (R04946, EC 2.5.1.48). Catalysed by cystathionine gamma-synthase: YPC_0280.
Selenite => Hydrogen selenide. Hydrogen selenide + 3 NADP+ + 3 H2O <=> Selenite + 3 NADPH + 5 H+ (R03596, EC 1.8.1.9). Catalysed by thioredoxin reductase (NADPH): trxB (YPC_2802).
Methylselenic acid => Methaneselenol. 2 NADPH + 2 H+ + Methylselenic acid <=> 2 NADP+ + 2 H2O + Methaneselenol (R09372, EC 1.8.1.9). Catalysed by thioredoxin reductase (NADPH): trxB.
